29382.24 (emmamglass/PATHGENN): Galactose metabolism
Organism: Staphylococcus cohnii
13 reactions and 18 genes.
The model file names no subsystems; reactions are grouped by the subsystem or pathway that their identifiers have in BiGG, VMH, KEGG or MetaCyc, so a group may be only a fragment of its pathway.
Gene identifiers with a prefix, such as scoh:BZ166_07585, appear to be sequence matches in KEGG and can belong to other species.

1. 4-epimerase (rxn38829_c), EC 5.1.3.2
   UDP-glucose <-> UDP-galactose  (cytosol)
   Genes: scoh:BZ166_07585 or puv:PUV_23990 or snl:BJD96_12245 or lgt:E4T54_06455

2. UDPglucose:alpha-D-galactose-1-phosphate uridylyltransferase (rxn00701_c), EC 2.7.7.12
   D-Galactose 1-phosphate + UDP-glucose <-> UDP-galactose + Glucose-1-phosphate  (cytosol)
   Genes: scoh:BZ166_07590

3. Stachyose Fructohydrolase (rxn33560_c), EC 3.2.1.26
   Stachyose + H2O <-> Manninotriose + D-Fructose  (cytosol)
   Genes: scoh:BZ166_08680

4. Sucrose Alpha-Glucohydrolase (rxn33488_c), EC 3.2.1.10, 3.2.1.20, 3.2.1.26
   H2O + Sucrose <-> D-Fructose + ALPHA-D-GLUCOSE  (cytosol)
   Genes: scoh:BZ166_08680 or lan:Lacal_0669 or laci:CW733_16145 or dco:SAMEA4475696_1400 or scoh:BZ166_10830

5. Raffinose Fructohydrolase (rxn31954_c), EC 3.2.1.26
   Melitose + H2O <-> Melibiose + D-Fructose  (cytosol)
   Genes: scoh:BZ166_08680

6. Lactose galactohydrolase (rxn35560_c), EC 3.2.1.108
   H2O + beta-Lactose <-> beta D-Galactose + ALPHA-D-GLUCOSE  (cytosol)
   Genes: scoh:BZ166_05170 or mbas:ALGA_0699

7. CTP:D-Tagatose 6-phosphate 1-phosphotransferase (rxn32803_c), EC 2.7.1.11
   D-Tagatose 6-phosphate + CTP <-> D-Tagatose 1,6-biphosphate + H+ + CDP  (cytosol)
   Genes: scoh:BZ166_09915

8. ITP:D-Tagatose 6-phosphate 1-phosphotransferase (rxn32571_c), EC 2.7.1.11
   ITP + D-Tagatose 6-phosphate <-> IDP + H+ + D-Tagatose 1,6-biphosphate  (cytosol)
   Genes: scoh:BZ166_09915

9. UTP:D-Tagatose 6-phosphate 1-phosphotransferase (rxn32492_c), EC 2.7.1.11
   UTP + D-Tagatose 6-phosphate <-> UDP + H+ + D-Tagatose 1,6-biphosphate  (cytosol)
   Genes: scoh:BZ166_09915

10. ATP:D-tagatose-6-phosphate 1-phosphotransferase (rxn33087_c), EC 2.7.1.11, 2.7.1.144, 2.7.1.56
   ATP + D-Tagatose 6-phosphate <-> ADP + H+ + D-Tagatose 1,6-biphosphate  (cytosol)
   Genes: scoh:BZ166_09915

11. D-Tagatose 1,6-Bisphosphate D-Glyceraldehyde-3-Phosphate-Lyase (Glycerone-Phosphate-Forming) (rxn00787_c), EC 4.1.2.40
   D-Tagatose 1,6-biphosphate <-> Glycerone-phosphate + Glyceraldehyde3-phosphate  (cytosol)
   Genes: sus:Acid_1436

12. Protein-N(pai)-phosphohistidine:sugar N(pai)-phosphotransferase (rxn15459_c), EC 2.7.1.69
   beta-Lactose + Protein N-pros-phosphohistidine <-> Lactose-6-phosphate + Protein histidine  (cytosol)
   Genes: cac:CA_C2965 or schr:DWB92_03165 or cac:CA_C2964

13. ATP:D-galactose 1-phosphotransferase (rxn34770_c), EC 2.7.1.6
   ATP + Galactose <-> ADP + H+ + D-Galactose 1-phosphate  (cytosol)
   Genes: scoh:BZ166_07580

Genes: scoh:BZ166_07585, puv:PUV_23990, snl:BJD96_12245, lgt:E4T54_06455, scoh:BZ166_08680, lan:Lacal_0669, laci:CW733_16145, dco:SAMEA4475696_1400, scoh:BZ166_10830, scoh:BZ166_07590, scoh:BZ166_09915, cac:CA_C2965, schr:DWB92_03165, cac:CA_C2964, sus:Acid_1436, scoh:BZ166_05170, mbas:ALGA_0699, scoh:BZ166_07580